One subsystem of Gut microbiome atlas model msp_1631, a genome-scale metabolic model of Oxalobacter formigenes 2 (metagenomic species pangenome msp_1631): 3 reactions.
The model file names no subsystems; reactions are grouped by the subsystem or pathway that their identifiers have in BiGG, VMH, KEGG or MetaCyc, so a group may be only a fragment of its pathway.

1. rxn07804, EC 1.-.-.-
   2 NADPH + 2 H+ + Trinitrotoluene -> H2O + 2 NADP + 4-Hydroxylamino-2,6-dinitrotoluene  (cytosol)

2. rxn07807, EC 1.-.-.-
   2 NADH + 2 H+ + Trinitrotoluene -> H2O + 2 NAD + 4-Hydroxylamino-2,6-dinitrotoluene  (cytosol)

3. rxn07832, EC 1.-.-.-
   2 NADH + 2 H+ + Trinitrotoluene <-> H2O + 2 NAD + 2-Hydroxylamino-4,6-dinitrotoluene  (cytosol)

Subsystem: Nitrotoluene degradation